One subsystem of Gut microbiome atlas model msp_0262, a genome-scale metabolic model of Ruminococcus callidus (metagenomic species pangenome msp_0262): 16 reactions.
The model file names no subsystems; reactions are grouped by the subsystem or pathway that their identifiers have in BiGG, VMH, KEGG or MetaCyc, so a group may be only a fragment of its pathway.

reaction | equation | compartment | EC | gene rule | PMID
(R)-Mevalonate:NAD+ oxidoreductase (CoA-acetylating) | 2 NAD + CoA + Mevalonic acid ⇌ 2 NADH + 2 H+ + HMG-CoA | cytosol | 1.1.1.88 | - | -
ATP:(R)-5-phosphomevalonate phosphotransferase | ATP + 5-phosphomevalonate ⇌ ADP + 5-diphosphomevalonate | cytosol | 2.7.4.2 | - | -
ATP:(R)-5-diphosphomevalonate carboxy-lyase (dehydrating) | ATP + 5-diphosphomevalonate → ADP + Phosphate + CO2 + Isopentenyldiphosphate | cytosol | 4.1.1.33 | - | -
Isopentenyl-diphosphate delta3-delta2-isomerase | Isopentenyldiphosphate ⇌ DMAPP | cytosol | 5.3.3.2 | - | -
Dimethylallyl-diphosphate:isopentenyl-diphosphate | Isopentenyldiphosphate + DMAPP → PPi + Geranyldiphosphate | cytosol | 2.5.1.1, 2.5.1.10, 2.5.1.29 | - | -
Geranyl-diphosphate:isopentenyl-diphosphate geranyltrans-transferase | Isopentenyldiphosphate + Geranyldiphosphate → PPi + Farnesyldiphosphate | cytosol | 2.5.1.1, 2.5.1.10, 2.5.1.29 | - | -
trans,trans-Farnesyl-diphosphate:isopentenyl-diphosphate | Isopentenyldiphosphate + Farnesyldiphosphate → PPi + Geranylgeranyl diphosphate | cytosol | 2.5.1.29 | - | -
decaprenyl synthase | 7 Isopentenyldiphosphate + Farnesyldiphosphate → 7 PPi + all trans Decaprenyl diphosphate | cytosol | 2.5.1.91 | - | -
di-trans,poly-cis-Decaprenyl-diphosphate:isopentenyl-diphosphate | 7 Isopentenyldiphosphate + trans,trans,cis-Geranylgeranyl diphosphate → 7 PPi + Bactoprenyl diphosphate | cytosol | 2.5.1.31 | - | -
CTP: 2-C-Methyl-D-erythritol 4-phosphate cytidylyltransferase | CTP + 2-C-methyl-D-erythritol4-phosphate ⇌ PPi + 4--cytidine5-diphospho-2-C-methyl-D-erythritol | cytosol | 2.7.7.60 | - | -
ATP: 4-(Cytidine 5'-diphospho)-2-C-methyl-D-erythritol | ATP + 4--cytidine5-diphospho-2-C-methyl-D-erythritol ⇌ ADP + 2-phospho-4--cytidine5-diphospho-2-C-methyl-D-erythritol | cytosol | 2.7.1.148 | - | -
2-Phospho-4-(cytidine 5'-diphospho)-2-C-methyl-D-erythritol | CMP + 2-C-methyl-D-erythritol2-4-cyclodiphosphate → 2-phospho-4--cytidine5-diphospho-2-C-methyl-D-erythritol | cytosol | 4.6.1.12 | - | -
1-Deoxy-D-xylulose-5-phosphate isomeroreductase | NADP + 2-C-methyl-D-erythritol4-phosphate ⇌ NADPH + H+ + 1-deoxy-D-xylulose5-phosphate | cytosol | 1.1.1.267 | - | -
(E)-4-hydroxy-3-methylbut-2-en-1-yl-diphosphate:oxidized ferredoxinoxidoreductase (hydrating) | 2-C-methyl-D-erythritol2-4-cyclodiphosphate + 2 Reducedferredoxin ⇌ H2O + 1-Hydroxy-2-methyl-2-butenyl 4-diphosphate + 2 Oxidizedferredoxin | cytosol | 1.17.7.1 | - | -
isopentenyl-diphosphate:NAD(P)+ oxidoreductase | NADPH + H+ + 1-Hydroxy-2-methyl-2-butenyl 4-diphosphate → H2O + NADP + Isopentenyldiphosphate | cytosol | 1.17.1.2 | - | -
1-hydroxy-2-methyl-2-(E)-butenyl 4-diphosphate reductase (dmpp) | NADH + H+ + 1-Hydroxy-2-methyl-2-butenyl 4-diphosphate → H2O + NAD + DMAPP | cytosol | 1.17.1.2 | - | -

Subsystem: Terpenoid backbone biosynthesis